One subsystem of SRR9275132.asm1 (Gibbons-Lab/2021_microbiome_course_data), a genome-scale metabolic model of an organism or community that the file does not name: 134 reactions and 121 genes.
The model file names no subsystems; reactions are grouped by the subsystem or pathway that their identifiers have in BiGG, VMH, KEGG or MetaCyc, so a group may be only a fragment of its pathway.

- 3-Hydroxypropanal + H+ + NADPH <-> 1,3-Propanediol + NADP+ in the cytosol. 1,3-propanediol dehydrogenase, encoded by k141_919_86.
- 2-Dehydro-D-gluconate + H+ + NADH -> D-Gluconate + NAD+ in the cytosol. 2-dehydro-D-gluconate reductase (NADH), encoded by k141_342_113. Rhea 27910, 27911; MetaNetX MNXR94783.
- D-Gluconate + NAD+ <-> 5-Dehydro-D-gluconate + H+ + NADH in the cytosol. 5-keto-D-gluconate 5-reductase, encoded by k141_386_230.
- 5-Dehydro-D-gluconate + H+ + NADPH -> D-Gluconate + NADP+ in the cytosol. 5-dehydro-D-gluconate reductase (EC 1.1.1.69), encoded by k141_386_230. Rhea 23936, 23937; KEGG R01740; MetaNetX MNXR95065.
- ATP + D-Gluconate -> 6-Phospho-D-gluconate + ADP + H+ in the cytosol. Gluconokinase (EC 2.7.1.12), encoded by k141_336_1 or k141_738_4. Rhea 19433, 19434; KEGG R01737; MetaNetX MNXR100390.
- 5-Dehydro-D-gluconate + H+ + NADH <-> L-Idonate + NAD+ in the cytosol. L-idonate 5-dehydrogenase (EC 1.1.1.264, 1.1.1.366), no gene assigned. Rhea 21172, 21173; KEGG R05683; MetaNetX MNXR100801.
- 2-Dehydro-D-gluconate + H+ + NADPH -> D-Gluconate + NADP+ in the cytosol. 2-dehydro-D-gluconate reductase (NADPH) (EC 1.1.1.215), encoded by k141_342_113. Rhea 16653, 16654; KEGG R01739; MetaNetX MNXR94784.
- N-acetylmuramate 6-phosphate + H2O -> N-Acetyl-D-glucosamine 6-phosphate + D-Lactate in the cytosol. N-acetylmuramate 6-phosphate hydrolase (EC 4.2.1.126), encoded by k141_737_31. Rhea 26410, 26411; KEGG R08555; MetaNetX MNXR95273.
- N-Acetyl-D-glucosamine 6-phosphate + H2O -> Acetate + D-Glucosamine 6-phosphate in the cytosol. N-acetylglucosamine-6-phosphate deacetylase (EC 3.5.1.25), encoded by k141_284_96 or k141_89_75. Rhea 22936, 22937; KEGG R02059; MetaNetX MNXR95528.
- D-Glucosamine 6-phosphate + H2O -> D-Fructose 6-phosphate + Ammonium in the cytosol. Glucosamine-6-phosphate deaminase (EC 3.5.99.6), encoded by k141_47_2. KEGG R00765; MetaNetX MNXR99905.
- D-Fructose 6-phosphate + H2O -> D-Fructose + Phosphate in the cytosol. D-fructose 6-phosphate phosphatase, encoded by k141_127_20 or k141_473_2. MetaNetX MNXR99077.
- ATP + D-Fructose -> ADP + D-Fructose 6-phosphate + H+ in the cytosol. Hexokinase (D-fructose:ATP) (EC 2.7.1.1, 2.7.1.4), encoded by k141_47_6 or k141_543_50. KEGG R00867; MetaNetX MNXR100614.
- D-Mannose 6-phosphate <-> D-Fructose 6-phosphate in the cytosol. Mannose-6-phosphate isomerase (EC 5.3.1.8), encoded by k141_342_66 or k141_47_85 or k141_611_38 or k141_847_19. KEGG R01819; MetaNetX MNXR101382.
- D-Glucose <-> D-Fructose in the cytosol. Xylose isomerase (EC 5.3.1.5), encoded by k141_342_60. Rhea 28546, 28547; KEGG R00307; MetaNetX MNXR105254.
- N-Acetyl-D-mannosamine 6-phosphate <-> N-Acetyl-D-glucosamine 6-phosphate in the cytosol. N-acetylmannosamine 6-phosphate epimerase (EC 5.1.3.9), no gene assigned. Rhea 25257, 25258; KEGG R02087; MetaNetX MNXR95804.
- N-Acetylneuraminate -> N-Acetyl-D-mannosamine + Pyruvate in the cytosol. N-Acetylneuraminate lyase (EC 4.1.3.3), encoded by k141_47_5. Rhea 23296, 23297; KEGG R01811; MetaNetX MNXR95296.
- Methylisocitrate <-> Pyruvate + Succinate in the cytosol. Methylisocitrate lyase (EC 4.1.3.30), no gene assigned. Rhea 16809, 16810; KEGG R00409; MetaNetX MNXR101415.
- 3-Methylbutanoic acid + Succinyl-CoA <-> Isovaleryl-CoA + Succinate in the cytosol. 3-oxoacid CoA-transferase (Succinyl-CoA: 3-methylbutanoate), encoded by k141_386_288. MetaNetX MNXR102149.
- FAD + Isovaleryl-CoA <-> 3-Methylbut-2-enoyl-CoA + FADH2 in the cytosol. 3-Methylbutanoyl-CoA:(acceptor) 2,3-oxidoreductase (EC 1.3.8.4, 1.3.8.7, 1.3.99.10), no gene assigned. Rhea 12276, 12277; KEGG R04095; MetaNetX MNXR95318.
- Propanoyl-CoA + Succinate -> Propionate (n-C3:0) + Succinyl-CoA in the cytosol. Propanoyl-CoA: succinate CoA-transferase (EC 2.8.3.1), encoded by k141_386_288. MetaNetX MNXR103103.
- ATP + CoA + Propionate (n-C3:0) -> ADP + Phosphate + Propanoyl-CoA in the cytosol. Acetate-CoA ligase (ADP-forming) (EC 6.2.1.13), encoded by k141_310_71. MetaNetX MNXR95221.
- H2O + Oxaloacetate + Propanoyl-CoA -> 2-Methylcitrate + CoA + H+ in the cytosol. 2-methylcitrate synthase (EC 2.3.3.5), encoded by k141_847_287. Rhea 23780, 23781; KEGG R00931; MetaNetX MNXR101417.
- 2-Methylcitrate -> Cis-2-Methylaconitate + H2O in the cytosol. 2-methylcitrate dehydratase (EC 4.2.1.79), no gene assigned. Rhea 17725, 17726; KEGG R04424; MetaNetX MNXR101413.
- Cis-2-Methylaconitate + H2O <-> Methylisocitrate in the cytosol. 2-methylisocitrate dehydratase (EC 4.2.1.99), encoded by k141_847_285. Rhea 17941, 17942; KEGG R04425; MetaNetX MNXR101580.
- Phosphate + Propanoyl-CoA -> CoA + Propanoyl phosphate in the cytosol. Phosphate acetyltransferase (EC 2.3.1.222, 2.3.1.8), encoded by k141_702_61 or k141_850_16. Rhea 28046, 28047; KEGG R00921; MetaNetX MNXR102416.
- ADP + Propanoyl phosphate <-> ATP + Propionate (n-C3:0) in the cytosol. Propionate kinase (EC 2.7.2.15), encoded by k141_702_62. MetaNetX MNXR95897.
- Succinyl-CoA -> (S)-Methylmalonyl-CoA in the cytosol. Methylmalonyl-CoA mutase, encoded by k141_699_36. MetaNetX MNXR101660.
- H+ + (S)-Methylmalonyl-CoA -> CO2 + Propanoyl-CoA in the cytosol. Methylmalonyl-CoA decarboxylase (EC 4.1.1.41, 4.1.1.9), encoded by k141_751_10 or k141_823_13. Rhea 21396, 21397; KEGG R00923; MetaNetX MNXR101656.
- (R)-Methylmalonyl-CoA <-> (S)-Methylmalonyl-CoA in the cytosol. Methylmalonyl-CoA epimerase (EC 5.1.99.1), encoded by k141_823_12. Rhea 20553, 20554; KEGG R02765; MetaNetX MNXR101657.
- Succinyl-CoA -> (R)-Methylmalonyl-CoA in the cytosol. Methylmalonyl-CoA mutase (EC 5.4.99.2), encoded by k141_699_36 or (k141_699_36 and k141_699_37). Rhea 22888, 22889; KEGG R00833; MetaNetX MNXR101661.
- D-Glyceraldehyde + H+ + NADH <-> Glycerol + NAD+ in the cytosol. Alcohol dehydrogenase (glycerol) (EC 1.1.1.21, 1.1.1.72), encoded by k141_238_72 or k141_530_12 or k141_641_6 or k141_991_1. Rhea 30027, 30028; KEGG R01036; MetaNetX MNXR95709.
- ATP + Glycerol -> ADP + Glycerol 3-phosphate + H+ in the cytosol. Glycerol kinase (EC 2.7.1.30), encoded by k141_135_75 or k141_336_1 or k141_432_1. Rhea 21644, 21645; KEGG R00847; MetaNetX MNXR100348.
- Glycerol 3-phosphate + NADP+ <-> Dihydroxyacetone phosphate + H+ + NADPH in the cytosol. Glycerol-3-phosphate dehydrogenase (NADP) (EC 1.1.1.94), encoded by k141_47_14. Rhea 11096, 11097; KEGG R00844; MetaNetX MNXR99877.
- Dihydroxyacetone phosphate + H2O -> Dihydroxyacetone + Phosphate in the cytosol. Alkaline phosphatase (EC 3.1.3.1, 3.1.3.2), encoded by k141_443_39. Rhea 51728, 51729; KEGG R01010; MetaNetX MNXR95764.
- Dihydroxyacetone + Phosphoenolpyruvate -> Dihydroxyacetone phosphate + Pyruvate in the cytosol. Dihydroxyacetone phosphotransferase (EC 2.7.1.121), encoded by k141_30_3 or (k141_30_3 and k141_30_4). Rhea 18381, 18382; KEGG R01012; MetaNetX MNXR97364.
- L-Fuculose 1-phosphate <-> Dihydroxyacetone phosphate + L-Lactaldehyde in the cytosol. L-fuculose 1-phosphate aldolase (EC 4.1.2.17), encoded by k141_6_124 or k141_751_7. Rhea 12933, 12934; KEGG R02262; MetaNetX MNXR99470.
- L-Rhamnulose 1-phosphate <-> Dihydroxyacetone phosphate + L-Lactaldehyde in the cytosol. Rhamnulose-1-phosphate aldolase (EC 4.1.2.19), encoded by k141_310_50. Rhea 19689, 19690; KEGG R02263; MetaNetX MNXR104043.
- D-Tagatose 1,6-biphosphate <-> Dihydroxyacetone phosphate + Glyceraldehyde 3-phosphate in the cytosol. Tagatose-bisphosphate aldolase (EC 4.1.2.40), encoded by k141_543_56. Rhea 22948, 22949; KEGG R01069; MetaNetX MNXR104798.
- H2O + L-Lactaldehyde + NAD+ -> 2 H+ + L-Lactate + NADH in the cytosol. Lactaldehyde dehydrogenase (EC 1.2.1.22), encoded by k141_847_121 or k141_932_32. Rhea 14277, 14278; KEGG R01446; MetaNetX MNXR101018.
- H+ + L-Lactaldehyde + NADH <-> (S)-Propane-1,2-diol + NAD+ in the cytosol. Lacaldehyde reductase (S-propane-1,2-diol forming) (EC 1.1.1.77), encoded by k141_238_72 or k141_641_6. Rhea 15933, 15934; KEGG R02258; MetaNetX MNXR95714.
- Glycerol 3-phosphate + H2O -> Glycerol + Phosphate in the cytosol. Glycerol-3-phosphatase (EC 3.1.3.2, 3.1.3.21), encoded by k141_882_3. KEGG R00841; MetaNetX MNXR99894.
- Butanol + NAD+ <-> Butanal + H+ + NADH in the cytosol. Alcohol dehydrogenase (butanol) (EC 1.1.1.-), encoded by k141_238_72. Rhea 33199, 33200; KEGG R03544; MetaNetX MNXR95728.
- Butanal + H2O + NAD+ -> Butyrate (n-C4:0) + 2 H+ + NADH in the cytosol. Aldehyde dehydrogenase (butanal, NAD), encoded by k141_847_121. MetaNetX MNXR95755.
- H2O + NAD+ + Phenylacetaldehyde <-> 2 H+ + NADH + Phenylacetic acid in the cytosol. Aldehyde dehydrogenase (phenylacetaldehyde, NAD) (EC 1.2.1.39, 1.2.1.5), encoded by k141_847_121 or k141_932_32. Rhea 21392, 21393; KEGG R02536; MetaNetX MNXR95743.
- ATP + CoA + Phenylacetic acid -> AMP + Phenylacetyl-CoA + Diphosphate in the cytosol. Phenylacetate-CoA ligase (EC 6.2.1.30), encoded by k141_543_53. Rhea 20956, 20957; KEGG R02539; MetaNetX MNXR102315.
- H2O + Phenylacetyl-CoA -> CoA + H+ + Phenylacetic acid in the cytosol. Phenylacetyl-CoA thioesterase, no gene assigned.
- H2O + NADP+ + Propanal -> 2 H+ + NADPH + Propionate (n-C3:0) in the cytosol. Aldehyde dehydrogenase (propanal, NADP), encoded by k141_919_86. MetaNetX MNXR95754.
- Allantoate + 2 H2O + 2 H+ -> CO2 + 2 Ammonium + (-)-Ureidoglycolate in the cytosol. Allantoate amidohydrolase (EC 3.5.3.9), encoded by k141_774_6. Rhea 32279, 32280; MetaNetX MNXR95768.
- D-Altronate -> 2-Dehydro-3-deoxy-D-gluconate + H2O in the cytosol. Altronate hydrolase (EC 4.2.1.7), encoded by k141_199_98 or k141_833_1. Rhea 15957, 15958; KEGG R01540; MetaNetX MNXR138045.
- 2-Dehydro-3-deoxy-D-gluconate + ATP -> 2-Dehydro-3-deoxy-D-gluconate 6-phosphate + ADP + H+ in the cytosol. 2-dehydro-3-deoxygluconokinase (EC 2.7.1.178, 2.7.1.45), encoded by k141_199_100 or k141_386_108. Rhea 14797, 14798; KEGG R01541; MetaNetX MNXR138209.
- D Arabinose <-> D-Ribulose in the cytosol. L-fucose isomerase (EC 5.3.1.3), encoded by k141_148_29. Rhea 13849, 13850; KEGG R01577; MetaNetX MNXR95909.
- L-Arabinose <-> L-Ribulose in the cytosol. L-arabinose isomerase (EC 5.3.1.4, 5.3.1.5), encoded by k141_6_123. MetaNetX MNXR95922.
- ATP + L-Ribulose -> ADP + H+ + L-Ribulose 5-phosphate in the cytosol. L-ribulokinase (L-ribulose) (EC 2.7.1.16), encoded by k141_342_59 or k141_6_122. Rhea 22072, 22073; KEGG R02439; MetaNetX MNXR103433.
- L-Ribulose 5-phosphate <-> D-Xylulose 5-phosphate in the cytosol. L-ribulose-phosphate 4-epimerase (EC 5.1.3.4), encoded by k141_6_124 or k141_89_82. Rhea 22368, 22369; KEGG R05850; MetaNetX MNXR103434.
- Cyclic diguanosine monophosphate + H2O -> 5-Phosphoguanylyl(3->5)guanosine + H+ in the cytosol. 3,5-cyclic-nucleotide phosphodiesterase, encoded by k141_1006_1 or k141_127_41 or k141_342_28 or k141_342_57. MetaNetX MNXR96524.
- 2,3-diaminopropionate + H2O + H+ -> 2 Ammonium + Pyruvate in the cytosol. 2,3-diaminopropionate amonnia lyase (EC 4.3.1.15), encoded by k141_888_2. Rhea 22084, 22085; KEGG R00195; MetaNetX MNXR97138.
- 2,5-diketo-D-gluconate + H+ + NADPH -> 2-Dehydro-L-gulonate + NADP+ in the cytosol. 2,5-diketo-D-gluconate reductase, encoded by k141_758_2. MetaNetX MNXR97489.
- 2-Dehydro-L-gulonate + H+ + NADH -> D-Gluconate + NAD+ in the cytosol. 2-Dehydro-L-gulonate reductase to gluconate (NADH), encoded by k141_342_113. MetaNetX MNXR94785.
- 2-Dehydro-L-gulonate + H+ + NADPH -> D-Gluconate + NADP+ in the cytosol. 2-Dehydro-L-gulonate reductase to gluconate (NADPH), encoded by k141_342_113. MetaNetX MNXR94786.
- 2-Dehydro-L-gulonate + H+ + NADH -> L-Idonate + NAD+ in the cytosol. 2-dehydro-L-gulonate reductase (NADH), encoded by k141_342_113. MetaNetX MNXR94787.
- 2-Dehydro-L-gulonate + H+ + NADPH -> L-Idonate + NADP+ in the cytosol. 2-dehydro-L-gulonate reductase (NADPH), encoded by k141_342_113. MetaNetX MNXR94788.
- 2,5-diketo-D-gluconate + H+ + NADH -> 5-Dehydro-D-gluconate + NAD+ in the cytosol. 2,5-diketo-D-gluconate reductase (NADH), encoded by k141_342_113. Rhea 30103, 30104; MetaNetX MNXR97490.
- 2,5-diketo-D-gluconate + H+ + NADPH -> 5-Dehydro-D-gluconate + NADP+ in the cytosol. 2,5-diketo-D-gluconate reductase (NADPH) (EC 1.1.1.215), encoded by k141_342_113. Rhea 27634, 27635; KEGG R08879; MetaNetX MNXR97491.
- ATP + Deoxyribose -> 2-Deoxy-D-ribose 5-phosphate + ADP + H+ in the cytosol. Deoxyribokinase (EC 2.7.1.15), encoded by k141_543_50. KEGG R02750; MetaNetX MNXR97781.
- 2-Deoxy-D-ribose 5-phosphate -> Acetaldehyde + Glyceraldehyde 3-phosphate in the cytosol. Deoxyribose-phosphate aldolase (EC 4.1.2.4), encoded by k141_238_32. Rhea 12821, 12822; KEGG R01066; MetaNetX MNXR97787.
- Acetaldehyde + H2O + NAD+ -> Acetate + 2 H+ + NADH in the cytosol. Aldehyde dehydrogenase (acetaldehyde, NAD) (EC 1.2.1.3, 1.2.1.5), encoded by k141_847_121 or k141_932_32. Rhea 25294, 25295; KEGG R00710; MetaNetX MNXR95749.
- Acetaldehyde + H2O + NADP+ -> Acetate + 2 H+ + NADPH in the cytosol. Aldehyde dehydrogenase (acetaldehyde, NADP) (EC 1.2.1.-, 1.2.1.4, 1.2.1.5), encoded by k141_823_18 or k141_919_86 or k141_932_32. Rhea 25298, 25299; KEGG R00711; MetaNetX MNXR95750.
- D-tartrate -> H2O + Oxaloacetate in the cytosol. D(-)-tartrate dehydratase (EC 4.2.1.81), encoded by k141_847_185. Rhea 18289, 18290; KEGG R00340; MetaNetX MNXR97802.
- D-Fructose 1-phosphate + H2O -> D-Fructose + Phosphate in the cytosol. D-fructose 1-phosphate phosphatase, encoded by k141_127_20 or k141_473_2.
- L-Fucose <-> L-fuculose in the cytosol. L-fucose isomerase (EC 5.3.1.3), encoded by k141_148_29. MetaNetX MNXR99468.
- ATP + L-fuculose -> ADP + L-Fuculose 1-phosphate + H+ in the cytosol. L-fuculokinase (EC 2.7.1.51), encoded by k141_738_4. Rhea 12376, 12377; KEGG R03241; MetaNetX MNXR99469.
- H2O + Sucrose 6-phosphate -> D-Fructose + D-Glucose 6-phosphate in the cytosol. Beta-fructofuranosidase (EC 3.2.1.26), no gene assigned. KEGG R03921; MetaNetX MNXR99590.
- D-Glucose 1-phosphate <-> D-Glucose 6-phosphate in the cytosol. Phosphoglucomutase (EC 5.4.2.2, 5.4.2.5, 5.4.2.8), encoded by k141_148_27 or k141_47_12 or k141_606_33 or k141_847_299 or k141_891_2 or k141_89_86 or k141_994_1. KEGG R08639; MetaNetX MNXR102548.
- D-Glucose 6-phosphate + UDPglucose -> H+ + Alpha,alpha'-Trehalose 6-phosphate + UDP in the cytosol. Alpha,alpha-trehalose-phosphate synthase (UDP-forming) (EC 2.4.1.15), encoded by k141_127_31. Rhea 18889, 18890; KEGG R00836, R06043; MetaNetX MNXR143415.
- H2O + Alpha,alpha'-Trehalose 6-phosphate -> D-Glucose 6-phosphate + D-Glucose in the cytosol. Trehalose-6-phosphate hydrolase (EC 3.2.1.122, 3.2.1.93), encoded by k141_148_15 or k141_148_22 or k141_199_78. Rhea 23008, 23009; KEGG R00837, R06113; MetaNetX MNXR104925.
- H2O + Alpha,alpha'-Trehalose 6-phosphate -> Phosphate + Trehalose in the cytosol. Trehalose-phosphatase (EC 3.1.3.12), encoded by k141_127_31 or k141_702_62. Rhea 23420, 23421; KEGG R02778, R06228; MetaNetX MNXR104926.
- Trehalose <-> Maltose in the cytosol. Maltose trehalose isomerase (EC 5.4.99.16), encoded by k141_148_22. Rhea 15145, 15146; KEGG R01557, R06218; MetaNetX MNXR101757.
- Maltose + Maltotriose -> D-Glucose + Maltotetraose in the cytosol. Amylomaltase (maltotriose) (EC 2.4.1.25), encoded by k141_148_7. MetaNetX MNXR95800.
- Maltose + Maltotetraose -> D-Glucose + Maltopentaose in the cytosol. Amylomaltase (maltotetraose) (EC 2.4.1.25), encoded by k141_148_7. MetaNetX MNXR95801.
- Maltose + Maltopentaose -> D-Glucose + Maltohexaose in the cytosol. Amylomaltase (maltopentaose) (EC 2.4.1.25), encoded by k141_148_7. MetaNetX MNXR95802.
- Maltose + Maltohexaose -> D-Glucose + Maltoheptaose in the cytosol. Amylomaltase (maltohexaose) (EC 2.4.1.25), encoded by k141_148_7. MetaNetX MNXR95803.
- H2O + Maltoheptaose -> D-Glucose + Maltohexaose in the cytosol. Maltodextrin glucosidase (maltoheptaose) (EC 3.2.1.20), encoded by k141_148_15 or k141_148_22. MetaNetX MNXR101623.
- H2O + Maltohexaose -> D-Glucose + Maltopentaose in the cytosol. Maltodextrin glucosidase (maltohexaose) (EC 3.2.1.20), encoded by k141_148_15 or k141_148_22. MetaNetX MNXR101622.
- H2O + Maltopentaose -> D-Glucose + Maltotetraose in the cytosol. Maltodextrin glucosidase (maltopentaose) (EC 3.2.1.20, 3.2.1.74), encoded by k141_148_15 or k141_148_22. MetaNetX MNXR101621.
- H2O + Maltotetraose -> D-Glucose + Maltotriose in the cytosol. Maltodextrin glucosidase (maltotetraose), encoded by k141_148_15 or k141_148_22. MetaNetX MNXR101620.
- H2O + Maltotriose -> D-Glucose + Maltose in the cytosol. Maltodextrin glucosidase (maltotriose) (EC 3.2.1.20), encoded by k141_148_15 or k141_148_22 or k141_919_97. MetaNetX MNXR101619.
- Maltopentaose + Phosphate <-> D-Glucose 1-phosphate + Maltotetraose in the cytosol. Maltodextrin phosphorylase (maltopentaose) (EC 2.4.1.1), encoded by k141_667_9. Rhea 29647, 29648; MetaNetX MNXR101632.
- Maltohexaose + Phosphate <-> D-Glucose 1-phosphate + Maltopentaose in the cytosol. Maltodextrin phosphorylase (maltohexaose) (EC 2.4.1.1), encoded by k141_667_9. Rhea 29683, 29684; MetaNetX MNXR101633.
- Maltoheptaose + Phosphate <-> D-Glucose 1-phosphate + Maltohexaose in the cytosol. Maltodextrin phosphorylase (maltoheptaose) (EC 2.4.1.1), encoded by k141_667_9. MetaNetX MNXR101634.
- ATP + D-Fructose 1-phosphate -> ADP + D-Fructose 1,6-bisphosphate + H+ in the cytosol. Fructose-1-phosphate kinase (EC 2.7.1.56), encoded by k141_543_50. Rhea 14213, 14214; MetaNetX MNXR99652.
- Glycerol 2-phosphate + H2O -> Glycerol + Phosphate in the cytosol. Glycerol-2-phosphate phosphatase (EC 3.1.3.19), encoded by k141_744_2. Rhea 13105, 13106; KEGG R01043; MetaNetX MNXR99852.
- D-Galactarate -> 5-Dehydro-4-deoxy-D-glucarate + H2O in the cytosol. Galactarate dehydratase (EC 4.2.1.42), encoded by k141_199_98. Rhea 16005, 16006; KEGG R05608; MetaNetX MNXR99955.
- 5-Dehydro-4-deoxy-D-glucarate -> 2-Hydroxy-3-oxopropanoate + Pyruvate in the cytosol. 5-dehydro-4-deoxyglucarate aldolase (EC 4.1.2.20), no gene assigned. Rhea 27726, 27727; KEGG R02754; MetaNetX MNXR100219.
- 2-Hydroxy-3-oxopropanoate + H+ + NADH <-> (R)-Glycerate + NAD+ in the cytosol. Tartronate semialdehyde reductase (EC 1.1.1.60), encoded by k141_232_5. Rhea 18845, 18846; KEGG R01745; MetaNetX MNXR100682.
- H2O + Melibiose -> D-Galactose + D-Glucose in the cytosol. A-galactosidase (melibiose) (EC 3.2.1.22), encoded by k141_148_15 or k141_641_2. MetaNetX MNXR138470.
- ATP + D-Galactose <-> ADP + Alpha-D-Galactose 1-phosphate + H+ in the cytosol. Galactokinase (EC 2.7.1.6), encoded by k141_6_128. Rhea 13553, 13554; KEGG R01092; MetaNetX MNXR99985.
- Gamma-glutamyl-gamma aminobutyric acid + H2O -> 4-Aminobutanoate + L-Glutamate in the cytosol. Gamma-glutamyl-gamma-aminobutyric acid hydrolase (EC 3.5.1.94), encoded by k141_148_80 or k141_582_37. Rhea 19737, 19738; KEGG R07419; MetaNetX MNXR100114.
- ATP + L-Glutamate + Putrescine -> ADP + Gamma-glutamyl-putrescine + H+ + Phosphate in the cytosol. Gamma glutamyl putrescine synthase (EC 6.3.1.11), encoded by k141_793_4. MetaNetX MNXR100132.
- Gamma-glutamyl-putrescine + H2O + O2 -> Gamma-glutamyl-gamma-butyraldehyde + Hydrogen peroxide + Ammonium in the cytosol. Gamma glutamyl putrescine oxidase, no gene assigned. MetaNetX MNXR100131.
- Galactitol 1-phosphate + NAD+ <-> H+ + NADH + D-Tagatose 6-phosphate in the cytosol. Galactitol-1-phosphate dehydrogenase (EC 1.1.1.251), encoded by k141_530_12. KEGG R05571; MetaNetX MNXR100275.
- ATP + D-Tagatose 6-phosphate -> ADP + H+ + D-Tagatose 1,6-biphosphate in the cytosol. Phosphofructokinase (EC 2.7.1.11, 2.7.1.144, 2.7.1.56), encoded by k141_386_160 or k141_847_260. Rhea 12420, 12421; KEGG R03236; MetaNetX MNXR102509.
- Glycolate + Ubiquinone-8 -> Glyoxylate + Ubiquinol-8 in the cytosol. Glycolate oxidase, encoded by k141_841_3 or (k141_570_1 and k141_841_3). MetaNetX MNXR100339.
- Glycolate + Menaquinone 8 -> Glyoxylate + Menaquinol 8 in the cytosol. Glycolate oxidase, encoded by k141_841_3 or (k141_570_1 and k141_841_3). MetaNetX MNXR100340.
- 2-Demethylmenaquinone 8 + Glycolate -> 2-Demethylmenaquinol 8 + Glyoxylate in the cytosol. Glycolate oxidase, encoded by k141_841_3 or (k141_570_1 and k141_841_3). MetaNetX MNXR100341.
- D-Galacturonate <-> D-Tagaturonate in the cytosol. Glucuronate isomerase (D-galacturonate) (EC 5.3.1.12), encoded by k141_1027_1. KEGG R01983; MetaNetX MNXR100469.
- D-Altronate + NAD+ <-> H+ + NADH + D-Tagaturonate in the cytosol. Tagaturonate reductase (EC 1.1.1.58), encoded by k141_1027_2. Rhea 17813, 17814; KEGG R02555; MetaNetX MNXR104710.
- H+ + Hydroxypyruvate + NADH -> (R)-Glycerate + NAD+ in the cytosol. Hydroxypyruvate reductase (NADH) (EC 1.1.1.26, 1.1.1.29, 1.1.1.81), encoded by k141_120_4 or k141_342_113 or k141_823_5 or k141_850_29. Rhea 17905, 17906; KEGG R01388; MetaNetX MNXR100325.
- H+ + Hydroxypyruvate + NADPH -> (R)-Glycerate + NADP+ in the cytosol. Hydroxypyruvate reductase (NADPH) (EC 1.1.1.79, 1.1.1.81), encoded by k141_342_113 or k141_76_2. Rhea 18657, 18658; KEGG R01392; MetaNetX MNXR100336.
- H2O + Lactose -> D-Galactose + D-Glucose in the cytosol. B-galactosidase (EC 3.2.1.108, 3.2.1.23), encoded by k141_148_37 or k141_699_45 or k141_919_17 or k141_919_66. Rhea 10076, 10077; KEGG R01100, R06114; MetaNetX MNXR101000.
- H2O + Lactose -> D-Galactose + D-Glucose in the periplasm. B-galactosidase (EC 3.2.1.108, 3.2.1.23), encoded by k141_919_17. Rhea 10076, 10077; KEGG R01100, R06114; MetaNetX MNXR101000.
- L-Lyxose -> L-Xylulose in the cytosol. Lyxose isomerase (EC 5.3.1.-), encoded by k141_310_49. KEGG R01906; MetaNetX MNXR138561.
- ATP + L-Xylulose -> ADP + H+ + L-Xylulose 5-phosphate in the cytosol. L-xylulokinase (EC 2.7.1.53), no gene assigned. Rhea 18869, 18870; KEGG R01901; MetaNetX MNXR138925.
- L-Xylulose 5-phosphate -> L-Ribulose 5-phosphate in the cytosol. L-xylulose 5-phosphate 3-epimerase (EC 5.-.-.-, 5.1.3.22), no gene assigned. Rhea 18497, 18498; KEGG R03244; MetaNetX MNXR105224.
- D-Malate + NAD+ -> CO2 + NADH + Pyruvate in the cytosol. Malate decarboxylating oxidoreductase (decarboxylating) (EC 1.1.1.83), encoded by k141_649_3 or k141_775_2. Rhea 18365, 18366; KEGG R00215; MetaNetX MNXR101339.
- D-Mannonate + NAD+ <-> D-Fructuronate + H+ + NADH in the cytosol. Mannonate oxidoreductase (EC 1.1.1.57), no gene assigned. Rhea 15729, 15730; KEGG R02454; MetaNetX MNXR101389.
- D-Glucuronate <-> D-Fructuronate in the cytosol. Glucuronate isomerase (D-glucuronate) (EC 5.3.1.12), encoded by k141_1027_1. Rhea 13049, 13050; KEGG R01482; MetaNetX MNXR100468.
- H2O + 1-O-methyl-Beta-D-glucuronate -> D-Glucuronate + Methanol in the cytosol. 1-O-Methyl-Beta-D-glucuronidase, encoded by k141_464_48.
- Methanol + NAD+ <-> Formaldehyde + H+ + NADH in the cytosol. Alcohol dehydrogenase (methanol) (EC 1.1.1.244), encoded by k141_641_6. Rhea 19401, 19402; KEGG R00605; MetaNetX MNXR95708.
- D-Mannonate -> 2-Dehydro-3-deoxy-D-gluconate + H2O in the cytosol. D-mannonate hydrolyase (EC 4.2.1.8), encoded by k141_199_79 or k141_238_83. Rhea 20097, 20098; KEGG R05606; MetaNetX MNXR138624.
- 2-Oxobutanoate + CoA -> Formate + Propanoyl-CoA in the cytosol. 2-Oxobutanoate formate lyase (EC 2.3.1.54), encoded by k141_518_10 or k141_680_192 or (k141_518_10 and k141_518_11) or (k141_680_191 and k141_680_192). Rhea 28054, 28055; KEGG R06987; MetaNetX MNXR102135.
- D-Mannose 1-phosphate <-> D-Mannose 6-phosphate in the cytosol. Phosphomannomutase (EC 5.4.2.8), encoded by k141_47_85 or k141_606_33 or k141_891_2 or k141_89_86 or k141_994_1. Rhea 11140, 11141; KEGG R01818; MetaNetX MNXR101729.
- H2O + D-Mannose 6-phosphate -> D-Mannose + Phosphate in the cytosol. Mannose 6-phosphate phosphatase, encoded by k141_127_20. Rhea 28554, 28555; MetaNetX MNXR101671.
- H+ + D-Lactaldehyde + NADPH -> (R)-Propane-1,2-diol + NADP+ in the cytosol. Propane-1,2-diol:NADP+ 1-oxidoreductase (EC 1.1.1), encoded by k141_758_2. MetaNetX MNXR103108.
- Alpha-D-Ribose 1-phosphate <-> Alpha-D-Ribose 5-phosphate in the cytosol. Phosphopentomutase (EC 5.4.2.2, 5.4.2.7), encoded by k141_606_33 or k141_891_2 or k141_89_86 or k141_994_1. MetaNetX MNXR103115.
- H2O + Alpha-D-Ribose 5-phosphate -> Phosphate + D-Ribose in the cytosol. Ribose 5-phosphate phosphatase, encoded by k141_127_20 or k141_473_2. MetaNetX MNXR103410.
- ATP + D-Ribose -> ADP + H+ + Alpha-D-Ribose 5-phosphate in the cytosol. Ribokinase (EC 2.7.1.15), encoded by k141_543_50 or k141_737_10. MetaNetX MNXR103431.
- L-Rhamnose <-> L-Rhamnulose in the cytosol. L-rhamnose isomerase (EC 5.3.1.14), encoded by k141_310_49. Rhea 23160, 23161; KEGG R02437; MetaNetX MNXR104038.
- ATP + L-Rhamnulose -> ADP + H+ + L-Rhamnulose 1-phosphate in the cytosol. Rhamnulokinase (EC 2.7.1.5), encoded by k141_310_50. Rhea 20117, 20118; KEGG R03014; MetaNetX MNXR104039.
- H2O + D-Ribulose 5-phosphate -> Phosphate + D-Ribulose in the cytosol. Ribulose-5-Phosphate Phosphatase, encoded by k141_473_2.
- H2O + Sucrose -> D-Fructose + D-Glucose in the cytosol. Sucrose hydrolyzing enzyme (EC 2.4.1.10, 2.4.1.4, 2.4.1.9, 3.2.1.10, 3.2.1.20, 3.2.1.26, 3.2.1.48), encoded by k141_148_22. KEGG R00801, R06087; MetaNetX MNXR104638.
- UDPglucose <-> UDPgalactose in the cytosol. UDPglucose 4-epimerase (EC 5.1.3.2), encoded by k141_131_8 or k141_316_1 or k141_342_139 or k141_443_27 or k141_45_2 or k141_611_52. Rhea 22168, 22169; KEGG R00291; MetaNetX MNXR143428.
- FAD + Pentanoyl-CoA <-> FADH2 + Pent-2-enoyl-CoA in the cytosol. Acyl-CoA dehydrogenase (pentanoyl-CoA), encoded by k141_699_18. Rhea 43456, 43457; MetaNetX MNXR105196.
- D-Xylose <-> D-Xylulose in the cytosol. Xylose isomerase (EC 5.3.1.5), encoded by k141_342_60. Rhea 22816, 22817; KEGG R01432; MetaNetX MNXR105253.
- ATP + D-Xylulose -> ADP + H+ + D-Xylulose 5-phosphate in the cytosol. Xylulokinase (EC 2.7.1.17), encoded by k141_342_59 or k141_6_122. Rhea 10964, 10965; KEGG R01639; MetaNetX MNXR105255.

Subsystem: Alternate Carbon Metabolism